Organism: Homo sapiens
Category: Metabolic

Description
A triglyceride (TG, triacylglycerol, TAG, or triacylglyceride) is an ester derived from glycerol and three fatty acids. Triglycerides are the main constituents of body fat in humans and other animals, as well as vegetable fat. They are also present in the blood to enable the bidirectional transference of adipose fat and blood glucose from the liver, and are a major component of human skin oils. (Wikipedia) De novo biosynthesis of triglycerides is also known as the phosphatidic acid pathway, and it is mainly associated with the liver and adipose tissue. All membrane-localized enzymes are coloured dark green in the image. First, dihydroxyacetone phosphate (or glycerone phosphate) from glycolysis is used by the cytosolic enzyme glycerol-3-phosphate dehydrogenase [NAD(+)] to synthesize sn-glycerol 3-phosphate. Second, the mitochondrial outer membrane enzyme glycerol-3-phosphate acyltransferase esterifies an acyl-group to the sn-1 position of sn-glycerol 3-phosphate to form 1-acyl-sn-glycerol 3-phosphate (lysophosphatidic acid or LPA). The next three steps are localized to the endoplasmic reticulum membrane. The enzyme 1-acyl-sn-glycerol-3-phosphate acyltransferase converts LPA into phosphatidic acid (1,2-diacyl-sn-glycerol 3-phosphate) by esterifying an acyl-group to the sn-2 position of the glycerol backbone. Next, magnesium-dependent phosphatidate phosphatase catalyzes the conversion of phosphatidic acid into diacylglycerol. Last, the enzyme diacylglycerol O-acyltransferase synthesizes triacylglycerol from diacylglycerol and a fatty acyl-CoA.

Reactions and transport
1. NADH + Dihydroxyacetone phosphate + Hydrogen Ion => NAD + Glycerol 3-phosphate; catalyst: Glycerol-3-phosphate dehydrogenase [NAD(+)], cytoplasmic (GPD1)
2. Anteisoheneicosanoyl-CoA + Glycerol 3-phosphate => Coenzyme A + LPA(a-21:0/0:0); catalyst: Glycerol-3-phosphate acyltransferase 1, mitochondrial (GPAM)
3. Stearoyl-CoA + LPA(a-21:0/0:0) => Coenzyme A + PA(a-21:0/18:0); catalyst: 1-acyl-sn-glycerol-3-phosphate acyltransferase alpha (AGPAT1)
4. Water + PA(a-21:0/18:0) => DG(a-21:0/18:0/0:0) + Phosphate; catalyst: Phosphatidate phosphatase LPIN1 (LPIN1)
5. DG(a-21:0/18:0/0:0) + Octanoyl-CoA => Coenzyme A + TG(a-21:0/18:0/8:0); catalyst: Diacylglycerol O-acyltransferase 1 (DGAT1)

Linked pathways
Glycolysis via Dihydroxyacetone phosphate

Proteins
Glycerol-3-phosphate acyltransferase 1, mitochondrial (GPAM, Q9HCL2); Glycerol-3-phosphate dehydrogenase [NAD(+)], cytoplasmic (GPD1, P21695); 1-acyl-sn-glycerol-3-phosphate acyltransferase alpha (AGPAT1, Q99943); Diacylglycerol O-acyltransferase 1 (DGAT1, O75907); Phosphatidate phosphatase LPIN1 (LPIN1, Q14693)

Metabolites
Anteisoheneicosanoyl-CoA; Coenzyme A; DG(a-21:0/18:0/0:0); Dihydroxyacetone phosphate; Glycerol 3-phosphate; Hydrogen Ion; LPA(a-21:0/0:0); NAD; NADH; Octanoyl-CoA; PA(a-21:0/18:0); Phosphate; Stearoyl-CoA; TG(a-21:0/18:0/8:0); Water

References
PMID 18238778, PMID 21873652, PMID 16214399, PMID 8944226, PMID 24549054, PMID 7772607, PMID 14702039, PMID 17974005

Pathway: De Novo Triacylglycerol Biosynthesis TG(a-21:0/18:0/8:0) (SMP0038080, PW038984)